Cell Envelope Biosynthesis in an organism or community that the file does not name
Subsystem of SRR9274619.asm1 (Gibbons-Lab/2021_microbiome_course_data), a genome-scale metabolic model of an organism or community that the file does not name. It holds 46 reactions and 25 genes.
The model file names no subsystems; reactions are grouped by the subsystem or pathway that their identifiers have in BiGG, VMH, KEGG or MetaCyc, so a group may be only a fragment of its pathway.

1. D-alanine-D-alanine ligase (reversible), EC 6.3.2.4
   2 D-Alanine + ATP <-> ADP + D-Alanyl-D-alanine + H+ + Phosphate  (cytosol)
   Genes: k141_19_202

2. UDP-N-acetylmuramoyl-L-alanyl-D-glutamyl-meso-2,6-diaminopimeloyl-D-alanyl-D-alanine synthetase, EC 6.3.2.10
   D-Alanyl-D-alanine + ATP + UDP-N-acetylmuramoyl-L-alanyl-D-gamma-glutamyl-meso-2,6-diaminopimelate -> ADP + H+ + Phosphate + UDP-N-acetylmuramoyl-L-alanyl-D-glutamyl-meso-2,6-diaminopimeloyl-D-alanyl-D-alanine  (cytosol)
   Genes: k141_20_132

3. Phospho-N-acetylmuramoyl-pentapeptide-transferase (meso-2,6-diaminopimelate), EC 2.7.8.13
   Undecaprenyl phosphate + UDP-N-acetylmuramoyl-L-alanyl-D-glutamyl-meso-2,6-diaminopimeloyl-D-alanyl-D-alanine -> Undecaprenyl-diphospho-N-acetylmuramoyl-L-alanyl-D-glutamyl-meso-2,6-diaminopimeloyl-D-alanyl-D-alanine + UMP  (cytosol)
   Genes: k141_20_131

4. UDP-N-acetylglucosamine-N-acetylmuramyl-(pentapeptide)pyrophosphoryl-undecaprenol N-acetylglucosamine transferase, EC 2.4.1.227
   UDP-N-acetyl-D-glucosamine + Undecaprenyl-diphospho-N-acetylmuramoyl-L-alanyl-D-glutamyl-meso-2,6-diaminopimeloyl-D-alanyl-D-alanine -> H+ + Undecaprenyl-diphospho-N-acetylmuramoyl-(N-acetylglucosamine)-L-ala-D-glu-meso-2,6-diaminopimeloyl-D-ala-D-ala + UDP  (cytosol)
   Genes: k141_20_128

5. Fatty-acid-CoA thioesterase (decanoate), EC 3.1.2.2
   Decanoyl-CoA (n-C10:0CoA) + H2O -> Coenzyme A + Decanoate (n-C10:0) + H+  (cytosol)
   Genes: k141_26_264

6. Fatty-acid-CoA thioesterase (octanoate)
   H2O + Octanoyl-CoA (n-C8:0CoA) -> Coenzyme A + H+ + Octanoate (n-C8:0)  (cytosol)
   Genes: k141_26_264

7. Acyl-[acyl-carrier-protein] synthetase  (n-C8:0), EC 6.2.1.
   Acyl carrier protein + ATP + Octanoate (n-C8:0) -> AMP + Octanoyl-ACP (n-C8:0ACP) + Diphosphate  (cytosol)
   Genes: k141_7_21

8. Fatty-acyl-ACP hydrolase, EC 3.1.2.21
   H2O + Octanoyl-ACP (n-C8:0ACP) -> Acyl carrier protein + H+ + Octanoate (n-C8:0)  (cytosol)

9. Acyl-[acyl-carrier-protein] synthetase  (n-C14:1), EC 6.2.1.20
   Acyl carrier protein + ATP + Tetradecenoate (n-C14:1) -> AMP + Diphosphate + Cis-tetradec-7-enoyl-[acyl-carrier protein] (n-C14:1)  (cytosol)
   Genes: k141_7_21

10. Fatty-acyl-ACP hydrolase, EC 3.1.2.14
   H2O + Cis-tetradec-7-enoyl-[acyl-carrier protein] (n-C14:1) -> Acyl carrier protein + H+ + Tetradecenoate (n-C14:1)  (cytosol)
   Genes: k141_19_131

11. Acyl-[acyl-carrier-protein] synthetase  (n-C16:1)
   Acyl carrier protein + ATP + Hexadecenoate (n-C16:1) -> AMP + Cis-hexadec-9-enoyl-[acyl-carrier protein] (n-C16:1) + Diphosphate  (cytosol)
   Genes: k141_7_21

12. Fatty-acyl-ACP hydrolase, EC 3.1.2.14
   H2O + Cis-hexadec-9-enoyl-[acyl-carrier protein] (n-C16:1) -> Acyl carrier protein + H+ + Hexadecenoate (n-C16:1)  (cytosol)
   Genes: k141_19_131

13. Acyl-[acyl-carrier-protein] synthetase  (n-C12:0), EC 6.2.1.
   Acyl carrier protein + ATP + Dodecanoate (n-C12:0) -> AMP + Dodecanoyl-ACP (n-C12:0ACP) + Diphosphate  (cytosol)
   Genes: k141_7_21

14. Fatty-acyl-ACP hydrolase, EC 3.1.2.21
   Dodecanoyl-ACP (n-C12:0ACP) + H2O -> Acyl carrier protein + Dodecanoate (n-C12:0) + H+  (cytosol)
   Genes: k141_19_131

15. Fatty-acid-CoA ligase (dodecanoate transport via vectoral Co-A coupling)
   ATP [cytosol] + Coenzyme A [cytosol] + Dodecanoate (n-C12:0) [periplasm] + H+ [periplasm] -> AMP [cytosol] + Dodecanoyl-CoA (n-C12:0CoA) [cytosol] + H+ [cytosol] + Diphosphate [cytosol]
   Genes: k141_6_106 or k141_6_158

16. Fatty-acid-CoA thioesterase (dodecanoate), EC 3.1.2.2
   Dodecanoyl-CoA (n-C12:0CoA) + H2O -> Coenzyme A + Dodecanoate (n-C12:0) + H+  (cytosol)
   Genes: k141_26_264

17. Fatty-acid-CoA ligase (tetradecanoate transport via vectoral Co-A coupling)
   ATP [cytosol] + Coenzyme A [cytosol] + H+ [periplasm] + Tetradecanoate (n-C14:0) [periplasm] -> AMP [cytosol] + H+ [cytosol] + Diphosphate [cytosol] + Tetradecanoyl-CoA (n-C14:0CoA) [cytosol]
   Genes: k141_6_106 or k141_6_158

18. Fatty-acid-CoA thioesterase (tetradecanoate), EC 3.1.2.2
   H2O + Tetradecanoyl-CoA (n-C14:0CoA) -> Coenzyme A + H+ + Tetradecanoate (n-C14:0)  (cytosol)
   Genes: k141_26_264

19. Fatty-acid-CoA ligase (tetradecenoate transport via vectoral Co-A coupling)
   ATP [cytosol] + Coenzyme A [cytosol] + H+ [periplasm] + Tetradecenoate (n-C14:1) [periplasm] -> AMP [cytosol] + H+ [cytosol] + Diphosphate [cytosol] + Tetradecenoyl-CoA (n-C14:1CoA) [cytosol]
   Genes: k141_6_106 or k141_6_158

20. Fatty-acid-CoA thioesterase (tetradecenoate)
   H2O + Tetradecenoyl-CoA (n-C14:1CoA) -> Coenzyme A + H+ + Tetradecenoate (n-C14:1)  (cytosol)
   Genes: k141_26_264

21. Fatty-acid-CoA ligase (hexadecanoate transport via vectoral Co-A coupling)
   ATP [cytosol] + Coenzyme A [cytosol] + H+ [periplasm] + Hexadecanoate (n-C16:0) [periplasm] -> AMP [cytosol] + H+ [cytosol] + Palmitoyl-CoA (n-C16:0CoA) [cytosol] + Diphosphate [cytosol]
   Genes: k141_6_106 or k141_6_158

22. Fatty-acid-CoA thioesterase (hexadecanoate), EC 3.1.2.2, 3.1.2.22
   H2O + Palmitoyl-CoA (n-C16:0CoA) -> Coenzyme A + H+ + Hexadecanoate (n-C16:0)  (cytosol)
   Genes: k141_26_264

23. Fatty-acid-CoA ligase (hexadecenoate transport via vectoral Co-A coupling)
   ATP [cytosol] + Coenzyme A [cytosol] + H+ [periplasm] + Hexadecenoate (n-C16:1) [periplasm] -> AMP [cytosol] + H+ [cytosol] + Hexadecenoyl-CoA (n-C16:1CoA) [cytosol] + Diphosphate [cytosol]
   Genes: k141_6_106 or k141_6_158

24. Fatty-acid-CoA thioesterase (hexadecenoate)
   H2O + Hexadecenoyl-CoA (n-C16:1CoA) -> Coenzyme A + H+ + Hexadecenoate (n-C16:1)  (cytosol)
   Genes: k141_26_264

25. Fatty-acid-CoA ligase (octadecanoate transport via vectoral Co-A coupling)
   ATP [cytosol] + Coenzyme A [cytosol] + H+ [periplasm] + Octadecanoate (n-C18:0) [periplasm] -> AMP [cytosol] + H+ [cytosol] + Diphosphate [cytosol] + Stearoyl-CoA (n-C18:0CoA) [cytosol]
   Genes: k141_6_106 or k141_6_158

26. Fatty-acid-CoA thioesterase (octadecanoate), EC 3.1.2.2
   H2O + Stearoyl-CoA (n-C18:0CoA) -> Coenzyme A + H+ + Octadecanoate (n-C18:0)  (cytosol)
   Genes: k141_26_264

27. Fatty-acid-CoA ligase (octadecenoate transport via vectoral Co-A coupling)
   ATP [cytosol] + Coenzyme A [cytosol] + H+ [periplasm] + Octadecenoate (n-C18:1) [periplasm] -> AMP [cytosol] + H+ [cytosol] + Octadecenoyl-CoA (n-C18:1CoA) [cytosol] + Diphosphate [cytosol]
   Genes: k141_6_106 or k141_6_158

28. Fatty-acid-CoA thioesterase (octadecenoate)
   H2O + Octadecenoyl-CoA (n-C18:1CoA) -> Coenzyme A + H+ + Octadecenoate (n-C18:1)  (cytosol)
   Genes: k141_26_264

29. Fatty-acid-CoA ligase (hexanoate transport via vectoral Co-A coupling)
   ATP [cytosol] + Coenzyme A [cytosol] + H+ [periplasm] + Hexanoate (n-C6:0) [periplasm] -> AMP [cytosol] + H+ [cytosol] + Hexanoyl-CoA (n-C6:0CoA) [cytosol] + Diphosphate [cytosol]
   Genes: k141_6_106 or k141_6_158

30. Fatty-acid-CoA thioesterase (hexanoate)
   H2O + Hexanoyl-CoA (n-C6:0CoA) -> Coenzyme A + H+ + Hexanoate (n-C6:0)  (cytosol)
   Genes: k141_26_264

31. Glucosamine-1-phosphate N-acetyltransferase, EC 2.3.1.157, 2.3.1.4
   Acetyl-CoA + D-Glucosamine 1-phosphate -> N-Acetyl-D-glucosamine 1-phosphate + Coenzyme A + H+  (cytosol)
   Genes: k141_6_3

32. UDP-N-acetylglucosamine diphosphorylase, EC 2.7.7.23
   N-Acetyl-D-glucosamine 1-phosphate + H+ + UTP -> Diphosphate + UDP-N-acetyl-D-glucosamine  (cytosol)
   Genes: k141_6_3

33. UDP-N-acetylglucosamine 1-carboxyvinyltransferase, EC 2.5.1.7
   Phosphoenolpyruvate + UDP-N-acetyl-D-glucosamine -> Phosphate + UDP-N-acetyl-3-O-(1-carboxyvinyl)-D-glucosamine  (cytosol)
   Genes: k141_19_205

34. UDP-N-acetylenolpyruvoylglucosamine reductase, EC 1.3.1.98
   H+ + Nicotinamide adenine dinucleotide phosphate - reduced + UDP-N-acetyl-3-O-(1-carboxyvinyl)-D-glucosamine -> Nicotinamide adenine dinucleotide phosphate + UDP-N-acetylmuramate  (cytosol)
   Genes: k141_19_91

35. UDP-N-acetylmuramoyl-L-alanine synthetase, EC 6.3.2.8
   L-Alanine + ATP + UDP-N-acetylmuramate -> ADP + H+ + Phosphate + UDP-N-acetylmuramoyl-L-alanine  (cytosol)
   Genes: k141_14_29 or k141_20_127

36. UDP-N-acetylmuramoyl-L-alanyl-D-glutamate synthetase, EC 6.3.2.9
   ATP + D-Glutamate + UDP-N-acetylmuramoyl-L-alanine -> ADP + H+ + Phosphate + UDP-N-acetylmuramoyl-L-alanyl-D-glutamate  (cytosol)
   Genes: k141_20_113 or k141_20_130

37. UDP-N-acetylmuramoyl-L-alanyl-D-glutamyl-meso-2,6-diaminopimelate synthetase, EC 6.3.2.13
   Meso-2,6-Diaminoheptanedioate + ATP + UDP-N-acetylmuramoyl-L-alanyl-D-glutamate -> ADP + H+ + Phosphate + UDP-N-acetylmuramoyl-L-alanyl-D-gamma-glutamyl-meso-2,6-diaminopimelate  (cytosol)
   Genes: k141_20_113 or k141_20_130 or k141_20_132

38. UTP-glucose-1-phosphate uridylyltransferase (irreversible), EC 2.7.7.64, 2.7.7.9
   D-Glucose 1-phosphate + H+ + UTP -> Diphosphate + UDPglucose  (cytosol)
   Genes: k141_6_63 or k141_8_26

39. Glutamine-fructose-6-phosphate transaminase, EC 2.6.1.16
   D-Fructose 6-phosphate + L-Glutamine -> D-Glucosamine 6-phosphate + L-Glutamate  (cytosol)
   Genes: k141_26_200

40. Phosphoglucosamine mutase, EC 5.4.2.10
   D-Glucosamine 1-phosphate <-> D-Glucosamine 6-phosphate  (cytosol)
   Genes: k141_4_44

41. Glutamate racemase, EC 5.1.1.3
   D-Glutamate <-> L-Glutamate  (cytosol)
   Genes: k141_20_235

42. Myo-inositol 1-phosphatase, EC 3.1.3.25
   H2O + 1D-myo-Inositol 1-phosphate -> Myo-Inositol + Phosphate  (cytosol)
   Genes: k141_26_127

43. Undecaprenyl-diphosphatase
   H2O + Undecaprenyl diphosphate -> H+ + Phosphate + Undecaprenyl phosphate  (cytosol)
   Genes: k141_25_39 or k141_6_51

44. Undecaprenyl-diphosphatase (periplasm)
   H2O + Undecaprenyl diphosphate -> H+ + Phosphate + Undecaprenyl phosphate  (extracellular space)
   Genes: k141_6_51

45. GDP-mannose phyrophosphatase, EC 3.6.1.-, 3.6.1.21
   GDP-D-mannose + H2O -> GMP + 2 H+ + D-Mannose 1-phosphate  (cytosol)

46. Mannose-1-phosphate guanylyltransferase (GDP), EC 2.7.7.22
   GDP + H+ + D-Mannose 1-phosphate -> GDP-D-mannose + Phosphate  (cytosol)
   Genes: k141_6_166

Genes: k141_7_21, k141_19_202, k141_19_131, k141_26_264, k141_6_106, k141_6_158, k141_6_3, k141_6_63, k141_8_26, k141_26_200, k141_20_235, k141_6_166, k141_26_127, k141_20_131, k141_4_44, k141_20_113, k141_20_130, k141_20_132, k141_19_205, k141_20_128, k141_14_29, k141_20_127, k141_19_91, k141_25_39, k141_6_51